One subsystem of blankName (saracardoso/Metabolic_Models), a genome-scale metabolic model of Homo sapiens: 10 reactions and 100 genes.

- H2O + PPi => H+ + 2 Pi in the endoplasmic reticulum. MAR03975 (EC 3.6.1.1), encoded by LHPP or PPA2 or PRUNE1 or PPA1. PMID 10542310, 16300924.
- H2O + PPi => H+ + 2 Pi in the cytosol. MAR03977 (EC 3.6.1.1), encoded by LHPP or PPA2 or PRUNE1 or PPA1. PMID 10542310, 16300924.
- H2O + PPi => H+ + 2 Pi in the peroxisome. MAR03979 (EC 3.6.1.1), encoded by LHPP or PPA2 or PRUNE1 or PPA1. PMID 10542310, 16300924.
- FADH2 + ubiquinone <=> FAD + ubiquinol in the mitochondria. MAR06911 (EC 1.5.5.1), encoded by ETFB or ETFA or SDHC or ETFDH.
- H2O + PPi => H+ + 2 Pi in the mitochondria. MAR06912 (EC 3.6.1.1), encoded by LHPP or PPA2 or PRUNE1 or PPA1. PMID 10542310, 16300924.
- ADP [mitochondria] + Pi [mitochondria] + 3 H+ [inner mitochondria] => ATP [mitochondria] + 2 H+ [mitochondria] + H2O [mitochondria]. MAR06916 (EC 3.6.1.3, 3.6.1.5, 3.6.3.1, 3.6.3.10, 3.6.3.14, 3.6.3.8, 3.6.3.9, 3.6.4.3, 3.6.4.4, 3.6.4.6, 3.6.4.12, 3.6.4.13), encoded by ATP5F1D and ATP5F1B and ATP5PB and ATP5F1E and ATP5MC2 and ATP5F1A and ATP5MC3 and ATP5PF and ATP5MJ and ATP5MC1 and ATP5F1C and ATP5MG and ATP5PD and ATP5ME and ATP5MK and MT-ATP6 and MT-ATP8 and ATP5MF and ATP5PO. PMID 2687158.
- 5 H+ [mitochondria] + NADH [mitochondria] + ubiquinone [mitochondria] => NAD+ [mitochondria] + ubiquinol [mitochondria] + 4 H+ [inner mitochondria]. MAR06921 (EC 1.6.5.3), encoded by NDUFAB1 and NDUFS1 and NDUFB4 and NDUFB2 and NDUFB7 and NDUFC1 and NDUFS8 and NDUFS7 and NDUFB3 and NDUFA8 and NDUFA1 and NDUFA5 and NDUFA10 and NDUFA2 and NDUFB5 and NDUFA9 and NDUFB10 and NDUFS6 and NDUFB11 and NDUFB9 and NDUFC2 and NDUFS2 and NDUFV3 and NDUFS4 and NDUFB6 and NDUFB8 and NDUFV1 and NDUFS5 and NDUFA3 and NDUFA11 and NDUFV2 and NDUFB1 and NDUFA12 and NDUFA6 and NDUFA13 and COXFA4 and MT-ND6 and MT-ND2 and MT-ND5 and MT-ND3 and MT-ND4 and MT-ND1 and MT-ND4L and NDUFS3. PMID 8443209.
- 4 ferrocytochrome C [mitochondria] + 8 H+ [mitochondria] + O2 [mitochondria] => 4 ferricytochrome C [mitochondria] + 2 H2O [mitochondria] + 4 H+ [inner mitochondria]. MAR06914 (EC 1.9.3.1), encoded by COX6A1 and COX7A2 and COX6B1 and COX7C and COX4I2 and COX4I1 and COX7B and COX5B and COX6A2 and COX6B2 and COX7A1 and COX6C and COX7B2 and COX8A and COX5A and COX8C and MT-CO2 and MT-CO1 and MT-CO3. PMID 3030416. Closed in the default model.
- 2 ferricytochrome C [mitochondria] + 2 H+ [mitochondria] + ubiquinol [mitochondria] => 2 ferrocytochrome C [mitochondria] + ubiquinone [mitochondria] + 4 H+ [inner mitochondria]. MAR06918 (EC 1.10.2.2), encoded by UQCRC1 and UQCR11 and UQCRC2 and UQCRB and UQCRQ and UQCRFS1 and UQCRH and CYC1 and UQCR10 and MT-CYB. PMID 459885.
- 4 ferrocytochrome C [mitochondria] + 7.92 H+ [mitochondria] + O2 [mitochondria] => 4 ferricytochrome C [mitochondria] + 1.96 H2O [mitochondria] + 0.02 O2- [mitochondria] + 4 H+ [inner mitochondria]. CYOOm3i, encoded by COX6A1 and COX7A2 and COX6B1 and COX7C and COX4I2 and COX4I1 and COX7B and COX5B and COX6A2 and COX6B2 and COX7A1 and COX6C and COX7B2 and COX8A and COX5A and COX8C and MT-CO2 and MT-CO1 and MT-CO3.

Subsystem: Oxidative phosphorylation